One subsystem of filtered-Reactions.tbl (DriesClose/Validation-PaRMMoSaHN), a genome-scale metabolic model of an organism or community that the file does not name: 48 reactions and 5 genes.

- ATP + H2CO3 + Propionyl-CoA -> H+ + ADP + Phosphate + D-methylmalonyl-CoA in the cytosol. Propanoyl-CoA:carbon-dioxide ligase (ADP-forming) (EC 6.4.1.3), encoded by BPNJPA_07110.
- H+ + NADH + But-2-enoyl-[acyl-carrier protein] -> NAD + Butyryl-ACP in the cytosol. Butyryl-[acyl-carrier protein]:malonyl-CoA C-acyltransferase(decarboxylating, oxoacyl- and enoyl-reducing) (EC 1.3.1.9), encoded by BPNJPA_01115 or BPNJPA_01120.
- H+ + Butyryl-ACP + Malonyl-acyl-carrierprotein- -> CO2 + 3-Oxohexanoyl-[acp] + ACP in the cytosol. butyryl-[acyl-carrier protein]:malonyl-[acyl-carrier-protein] C-acyltransferase (decarboxylating) (EC 2.3.1.179, 2.3.1.41), encoded by BPNJPA_01105 or BPNJPA_01115 or BPNJPA_01130.
- NADP + D-3-Hydroxyhexanoyl-[acp] <-> H+ + NADPH + 3-Oxohexanoyl-[acp] in the cytosol. (3R)-3-Hydroxyhexanoyl-[acyl-carrier-protein]:NADP+ oxidoreductase (EC 2.3.1.86), encoded by BPNJPA_01115.
- Acetyl-CoA + ACP <-> CoA + Acetyl-ACP in the cytosol. acetyl-CoA:[acyl-carrier-protein] S-acetyltransferase (EC 2.3.1.180), encoded by BPNJPA_01115 or BPNJPA_01130.
- H+ + Malonyl-acyl-carrierprotein- + Acetyl-ACP -> CO2 + Acetoacetyl-ACP + ACP in the cytosol. Acyl-[acyl-carrier-protein]:malonyl-[acyl-carrier-protein] C-acyltransferase (decarboxylating) (EC 2.3.1.179, 2.3.1.41), encoded by BPNJPA_01105 or BPNJPA_01115 or BPNJPA_01130.
- NADP + (R)-3-Hydroxybutanoyl-[acyl-carrier protein] <-> H+ + NADPH + Acetoacetyl-ACP in the cytosol. (3R)-3-Hydroxybutanoyl-[acyl-carrier protein]:NADP+ oxidoreductase (EC 2.3.1.86), encoded by BPNJPA_01115.
- Malonyl-CoA + ACP -> CoA + Malonyl-acyl-carrierprotein- in the cytosol. Malonyl-CoA:[acyl-carrier-protein] S-malonyltransferase (EC 2.3.1.39), encoded by BPNJPA_01115.
- H+ + Octanoyl-ACP + Malonyl-acyl-carrierprotein- -> CO2 + 3-oxodecanoyl-acp + ACP in the cytosol. Octanoyl-[acyl-carrier protein]:malonyl-[acyl-carrier-protein] C-acyltransferase (decarboxylating) (EC 2.3.1.179, 2.3.1.41), encoded by BPNJPA_01105 or BPNJPA_01115 or BPNJPA_01130.
- H+ + NADPH + 3-oxodecanoyl-acp -> NADP + (R)-3-Hydroxydecanoyl-[acyl-carrier protein] in the cytosol. (3R)-3-Hydroxydecanoyl-[acyl-carrier-protein]:NADP+ oxidoreductase (EC 2.3.1.86), encoded by BPNJPA_01115.
- (R)-3-Hydroxydecanoyl-[acyl-carrier protein] <-> H2O + (2E)-Decenoyl-[acp] in the cytosol. (3R)-3-Hydroxybutanoyl-[acyl-carrier-protein] hydro-lyase (EC 2.3.1.86), encoded by BPNJPA_01115.
- H+ + NADH + (2E)-Decenoyl-[acp] -> NAD + Decanoyl-ACP in the cytosol. Decanoyl-[acyl-carrier protein]:malonyl-CoA C-acyltransferase(decarboxylating, oxoacyl- and enoyl-reducing) (EC 1.3.1.9), encoded by BPNJPA_01115 or BPNJPA_01120.
- H+ + Decanoyl-ACP + Malonyl-acyl-carrierprotein- -> CO2 + 3-oxododecanoyl-acp + ACP in the cytosol. Decanoyl-[acyl-carrier protein]:malonyl-[acyl-carrier-protein] C-acyltransferase (decarboxylating) (EC 2.3.1.179, 2.3.1.41), encoded by BPNJPA_01105 or BPNJPA_01115 or BPNJPA_01130.
- NADP + D-3-Hydroxydodecanoyl-[acp] <-> H+ + NADPH + 3-oxododecanoyl-acp in the cytosol. (3R)-3-Hydroxydodecanoyl-[acyl-carrier-protein]:NADP+ oxidoreductase (EC 2.3.1.86), encoded by BPNJPA_01115.
- H+ + Myristoyl-ACP + Malonyl-acyl-carrierprotein- -> CO2 + 3-oxohexadecanoyl-acp + ACP in the cytosol. Tetradecanoyl-[acyl-carrier protein]:malonyl-[acyl-carrier-protein] C-acyltransferase (decarboxylating) (EC 2.3.1.179, 2.3.1.41), encoded by BPNJPA_01105 or BPNJPA_01115 or BPNJPA_01130.
- NADP + R-3-hydroxypalmitoyl-acyl-carrierprotein- <-> H+ + NADPH + 3-oxohexadecanoyl-acp in the cytosol. (3R)-3-Hydroxypalmitoyl-[acyl-carrier-protein]:NADP+ oxidoreductase (EC 2.3.1.86), encoded by BPNJPA_01115.
- H+ + Dodecanoyl-ACP + Malonyl-acyl-carrierprotein- -> CO2 + 3-oxotetradecanoyl-acp + ACP in the cytosol. dodecanoyl-[acyl-carrier-protein]:malonyl-[acyl-carrier-protein] C-acyltransferase (decarboxylating) (EC 2.3.1.179, 2.3.1.41), encoded by BPNJPA_01105 or BPNJPA_01115 or BPNJPA_01130.
- NADP + HMA <-> H+ + NADPH + 3-oxotetradecanoyl-acp in the cytosol. (3R)-3-Hydroxytetradecanoyl-[acyl-carrier-protein]:NADP+ oxidoreductase (EC 2.3.1.86), encoded by BPNJPA_01115.
- H+ + Hexanoyl-ACP + Malonyl-acyl-carrierprotein- -> CO2 + 3-oxooctanoyl-acp + ACP in the cytosol. hexanoyl-[acyl-carrier protein]:malonyl-[acyl-carrier-protein] C-acyltransferase (decarboxylating) (EC 2.3.1.179, 2.3.1.41), encoded by BPNJPA_01105 or BPNJPA_01115 or BPNJPA_01130.
- NADP + (R)-3-Hydroxyoctanoyl-[acyl-carrier protein] <-> H+ + NADPH + 3-oxooctanoyl-acp in the cytosol. (3R)-3-Hydroxyoctanoyl-[acyl-carrier-protein]:NADP+ oxidoreductase (EC 2.3.1.86), encoded by BPNJPA_01115.
- H+ + Malonyl-acyl-carrierprotein- + cis-dec-3-enoyl-[acyl-carrier protein] -> CO2 + ACP + 3-oxo-cis-dodec-5-enoyl-[acyl-carrier protein] in the cytosol. 3-oxoacyl-[acyl-carrier-protein] synthase (n-C12:1) (EC 2.3.1.179, 2.3.1.41), encoded by BPNJPA_01105.
- H+ + Malonyl-acyl-carrierprotein- + cis-dodec-5-enoyl-[acyl-carrier protein] -> CO2 + ACP + 3-oxo-cis-myristol-7-eoyl-[acyl-carrier protein] in the cytosol. 3-oxoacyl-[acyl-carrier-protein] synthase (n-C14:1) (EC 2.3.1.179, 2.3.1.41), encoded by BPNJPA_01105.
- H+ + Malonyl-acyl-carrierprotein- + Tetradecenoyl-ACP -> CO2 + ACP + 3-oxo-cis-palm-9-eoyl-[acyl-carrier protein] in the cytosol. 3-oxoacyl-[acyl-carrier-protein] synthase (n-C16:1) (EC 2.3.1.179, 2.3.1.41), encoded by BPNJPA_01105.
- H+ + Malonyl-acyl-carrierprotein- + Palmitoyl-ACP -> CO2 + ACP + 3-Oxooctadecanoyl-[acyl-carrier protein] in the cytosol. 3-oxoacyl-[acyl-carrier-protein] synthase (n-C18:0) (EC 2.3.1.179, 2.3.1.41), encoded by BPNJPA_01105.
- H+ + Malonyl-acyl-carrierprotein- + Hexadecenoyl-ACP -> CO2 + ACP + 3-oxo-cis-vacc-11-enoyl-[acyl-carrier protein] in the cytosol. 3-oxoacyl-[acyl-carrier-protein] synthase (n-C18:1) (EC 2.3.1.179, 2.3.1.41), encoded by BPNJPA_01105.
- 12 H+ + 8 NADPH + 4 Malonyl-acyl-carrierprotein- + Iso-C6:0 ACP -> 4 CO2 + 4 H2O + 8 NADP + 4 ACP + Iso-C14:0 ACP in the cytosol. b-ketoacyl synthetase (Iso-C14:0) (EC 2.3.1.179, 2.3.1.41), encoded by BPNJPA_01105.
- 12 H+ + 8 NADPH + 4 Malonyl-acyl-carrierprotein- + Iso-C7:0 ACP -> 4 CO2 + 4 H2O + 8 NADP + 4 ACP + iso-C15:0 ACP in the cytosol. b-ketoacyl synthetase (Iso-C15:0) (EC 2.3.1.179, 2.3.1.41), encoded by BPNJPA_01105.
- 15 H+ + 10 NADPH + 5 Malonyl-acyl-carrierprotein- + Fatty Acid (n-C5:0 ACP) -> 5 CO2 + 5 H2O + 10 NADP + 5 ACP + pentadecanoyl-ACP (n-C15:0ACP) in the cytosol. b-ketoacyl synthetase (C15:0) (EC 2.3.1.179, 2.3.1.41), encoded by BPNJPA_01105.
- 15 H+ + 10 NADPH + 5 Malonyl-acyl-carrierprotein- + Iso-C6:0 ACP -> 5 CO2 + 5 H2O + 10 NADP + 5 ACP + Iso-C16:0 ACP in the cytosol. b-ketoacyl synthetase (Iso-C16:0) (EC 2.3.1.179, 2.3.1.41), encoded by BPNJPA_01105.
- 18 H+ + 12 NADPH + 6 Malonyl-acyl-carrierprotein- + Fatty Acid (n-C5:0 ACP) -> 6 CO2 + 6 H2O + 12 NADP + 6 ACP + heptadecanoyl-ACP (n-C17:0ACP) in the cytosol. b-ketoacyl synthetase (C17:0) (EC 2.3.1.179, 2.3.1.41), encoded by BPNJPA_01105.
- H+ + Malonyl-acyl-carrierprotein- -> CO2 + Acetyl-ACP in the cytosol. MALONYL-ACPDECARBOX-RXN (EC 2.3.1.179, 2.3.1.41), encoded by BPNJPA_01105.
- H+ + NADH + (2E)-Dodecenoyl-[acp] -> NAD + Dodecanoyl-ACP in the cytosol. Dodecanoyl-[acyl-carrier protein]:malonyl-CoA C-acyltransferase(decarboxylating, oxoacyl- and enoyl-reducing) (EC 1.3.1.9), encoded by BPNJPA_01115 or BPNJPA_01120.
- D-3-Hydroxyhexanoyl-[acp] <-> H2O + (2E)-Hexenoyl-[acp] in the cytosol. (3R)-3-Hydroxybutanoyl-[acyl-carrier-protein] hydro-lyase (EC 2.3.1.86), encoded by BPNJPA_01115.
- H+ + NADH + (2E)-Hexenoyl-[acp] -> NAD + Hexanoyl-ACP in the cytosol. Hexanoyl-[acyl-carrier protein]:malonyl-CoA C-acyltransferase(decarboxylating, oxoacyl- and enoyl-reducing) (EC 1.3.1.9), encoded by BPNJPA_01115 or BPNJPA_01120.
- R-3-hydroxypalmitoyl-acyl-carrierprotein- <-> H2O + (2E)-Hexadecenoyl-[acp] in the cytosol. (3R)-3-Hydroxypalmitoyl-[acyl-carrier-protein] hydro-lyase (EC 2.3.1.86), encoded by BPNJPA_01115.
- H+ + NADH + (2E)-Hexadecenoyl-[acp] -> NAD + hexadecanoyl-acp in the cytosol. Hexadecanoyl-[acyl-carrier protein]:malonyl-CoA C-acyltransferase(decarboxylating, oxoacyl- and enoyl-reducing) (EC 1.3.1.9), encoded by BPNJPA_01115 or BPNJPA_01120.
- H+ + NADH + (2E)-Hexadecenoyl-[acp] -> NAD + Palmitoyl-ACP in the cytosol. trans hexadecenoyl-[acp] reductase (EC 1.3.1.9), encoded by BPNJPA_01120.
- (R)-3-Hydroxyoctanoyl-[acyl-carrier protein] -> H2O + (2E)-Octenoyl-[acp] in the cytosol. (3R)-3-Hydroxybutanoyl-[acyl-carrier-protein] hydro-lyase (EC 2.3.1.86), encoded by BPNJPA_01115.
- H+ + NADH + (2E)-Octenoyl-[acp] -> NAD + Octanoyl-ACP in the cytosol. Octanoyl-[acyl-carrier protein]:malonyl-CoA C-acyltransferase(decarboxylating, oxoacyl- and enoyl-reducing) (EC 1.3.1.9), encoded by BPNJPA_01115 or BPNJPA_01120.
- HMA <-> H2O + (2E)-Tetradecenoyl-[acp] in the cytosol. (3R)-3-Hydroxypalmitoyl-[acyl-carrier-protein] hydro-lyase (EC 2.3.1.86), encoded by BPNJPA_01115.
- H+ + NADH + (2E)-Tetradecenoyl-[acp] -> NAD + Myristoyl-ACP in the cytosol. Tetradecanoyl-[acyl-carrier protein]:malonyl-CoA C-acyltransferase(decarboxylating, oxoacyl- and enoyl-reducing) (EC 1.3.1.9), encoded by BPNJPA_01115 or BPNJPA_01120.
- H+ + NADH + trans-2,3-Dehydroacyl-[acyl-carrier protein] -> NAD + Acyl-[acyl-carrier protein] in the cytosol. acyl-[acyl-carrier-protein]:NAD+ oxidoreductase (EC 1.3.1.9), encoded by BPNJPA_01120.
- H+ + NADH + (2E)-Octadecenoyl-[acp] -> NAD + Stearoyl-[acyl-carrier protein] in the cytosol. rxn07579 (EC 1.3.1.9), encoded by BPNJPA_01120.
- H+ + NADH + trans-3-cis-5-dodecenoyl-[acyl-carrier protein] <-> NAD + cis-dodec-5-enoyl-[acyl-carrier protein] in the cytosol. enoyl-[acyl-carrier-protein] reductase (NADH) (n-C12:1) (EC 1.3.1.9), encoded by BPNJPA_01120.
- H+ + NADH + trans-3-cis-7-myristoleoyl-[acyl-carrier protein] <-> NAD + Tetradecenoyl-ACP in the cytosol. enoyl-[acyl-carrier-protein] reductase (NADH) (n-C14:1) (EC 1.3.1.9), encoded by BPNJPA_01120.
- H+ + NADH + trans-3-cis-9-palmitoleoyl-[acyl-carrier protein] <-> NAD + Hexadecenoyl-ACP in the cytosol. enoyl-[acyl-carrier-protein] reductase (NADH) (n-C16:1) (EC 1.3.1.9), encoded by BPNJPA_01120.
- H+ + NADH + trans-3-cis-11-vacceoyl-[acyl-carrier protein] <-> NAD + Octadecenoyl-ACP in the cytosol. enoyl-[acyl-carrier-protein] reductase (NADH) (n-C18:1) (EC 1.3.1.9), encoded by BPNJPA_01120.
- 4 H+ + ATP + H2CO3 + Butyryl-CoA -> ADP + Phosphate + Ethylmalonyl-CoA in the cytosol. butanoyl-CoA:carbon-dioxide ligase (ADP-forming) (EC 6.4.1.3), encoded by BPNJPA_07110.

Genes: BPNJPA_07110, BPNJPA_01115, BPNJPA_01120, BPNJPA_01105, BPNJPA_01130

Subsystem: mycolate biosynthesis